2807625.3 (emmamglass/PATHGENN): Valine, leucine and isoleucine degradation
Organism: Staphylococcus sp. SM3655
14 reactions and 11 genes.
The model file names no subsystems; reactions are grouped by the subsystem or pathway that their identifiers have in BiGG, VMH, KEGG or MetaCyc, so a group may be only a fragment of its pathway.
The model names genes by KEGG entries, such as sam:MW1861. These are probably homologs, not this organism's own genes.

- 3-Oxo-2-methylpropanoate + H2O + NAD ⇌ Methylmalonate + NADH + 2 H+ in the cytosol. (S)-Methylmalonate semialdehyde:NAD+ oxidoreductase (EC 1.2.1.3), encoded by sam:MW1861 or sam:MW2046 or sau:SA0162.
- (2R)-3-hydroxy-2-methylpropanoate + NAD ⇌ (2S)-2-methyl-3-oxopropanoate + NADH + H+ in the cytosol. 3-Hydroxy-2-methylpropanoate:NAD+ oxidoreductase (EC 1.1.1.31, 1.1.1.35), encoded by rhj:HZY79_16025.
- 2-Methylacetoacetyl-CoA + CoA ⇌ Acetyl-CoA + Propionyl-CoA in the cytosol. Acetyl-Coa C-Acyltransferase (EC 2.3.1.16, 2.3.1.9), encoded by sau:SA0223.
- L-Valine + 2-Oxoglutarate ⇌ L-Glutamate + 3-Methyl-2-oxobutanoate in the cytosol. Valine Transaminase (EC 2.6.1.42, 2.6.1.6), encoded by sue:SAOV_0589.
- L-Isoleucine + 2-Oxoglutarate ⇌ L-Glutamate + 3MOP in the cytosol. Isoleucine Transaminase (EC 2.6.1.42), encoded by sue:SAOV_0589.
- L-Leucine + 2-Oxoglutarate ⇌ L-Glutamate + 4MOP in the cytosol. BRANCHED-CHAINAMINOTRANSFERLEU-RXN (EC 2.6.1.42, 2.6.1.6, 2.6.1.67), encoded by sue:SAOV_0589.
- 4MOP + TPP + H+ ⇌ 3-Methyl-1-hydroxybutyl-TPP + CO2 in the cytosol. 3-methyl-2-oxobutanoate dehydrogenase, 4-Methyl-2-oxopentanoate transforming (EC 1.2.4.4), encoded by sau:SA1348 or sta:STHERM_c19760 or sac:SACOL1561.
- 3MOP + TPP + H+ ⇌ 2-Methyl-1-hydroxybutyl-TPP + CO2 in the cytosol. 3-methyl-2-oxobutanoate dehydrogenase, 3-Methyl-2-oxopentanoate transforming (EC 1.2.4.4), encoded by sau:SA1348 or sta:STHERM_c19760 or sac:SACOL1561.
- TPP + H+ + 3-Methyl-2-oxobutanoate ⇌ CO2 + 2-Methyl-1-hydroxypropyl-TPP in the cytosol. 3-methyl-2-oxobutanoate dehydrogenase (EC 1.2.4.4), encoded by sau:SA1348 or sta:STHERM_c19760 or sac:SACOL1561.
- 2-Methyl-1-hydroxypropyl-TPP + Lipoamide ⇌ TPP + S-(2-Methylpropionyl)-dihydrolipoamide in the cytosol. 3-methyl-2-oxobutanoate dehydrogenase, 2-Methyl-1-hydroxypropyl-ThPP transforming (EC 1.2.4.4), encoded by sau:SA1348 or sta:STHERM_c19760 or sac:SACOL1561.
- CoA + S-(2-Methylpropionyl)-dihydrolipoamide ⇌ Isobutyryl-CoA + Dihydrolipoamide in the cytosol. Dihydrolipoyllysine-Residue (2-Methylpropanoyl)Transferase, Isobutyryl-Coa Forming (EC 2.3.1.168), encoded by sao:SAOUHSC_01611.
- Methacrylyl-CoA + H2O ⇌ (S)-3-Hydroxyisobutyryl-CoA in the cytosol. (S)-3-Hydroxyisobutyryl-CoA hydro-lyase (EC 4.2.1.17), encoded by dex:HWD60_13890.
- H2O + Dimethylacryloyl-CoA ⇌ 3-Hydroxyisovaleryl-CoA in the cytosol. Enoyl-Coa Hydratase, 3-Hydroxyisovaleryl-Coa Forming (EC 4.2.1.17), encoded by dex:HWD60_13890.
- 2-methyl-3-hydroxy-butyryl-CoA ⇌ Tiglyl-CoA + H2O in the cytosol. Unsaturated Acyl-Coa Hydratase (EC 4.2.1.17), encoded by dex:HWD60_13890.

Genes: sam:MW1861, sam:MW2046, sau:SA0162, sau:SA1348, sta:STHERM_c19760, sac:SACOL1561, rhj:HZY79_16025, sau:SA0223, sue:SAOV_0589, dex:HWD60_13890, sao:SAOUHSC_01611